Alanine and Aspartate Metabolism in an organism or community that the file does not name
Subsystem of SRR9206247.asm1 (Gibbons-Lab/2021_microbiome_course_data), a genome-scale metabolic model of an organism or community that the file does not name. It holds 9 reactions and 15 genes.
The model file names no subsystems; reactions are grouped by the subsystem or pathway that their identifiers have in BiGG, VMH, KEGG or MetaCyc, so a group may be only a fragment of its pathway.

- L-Alanine <-> D-Alanine in the cytosol. Alanine racemase (EC 5.1.1.1), encoded by k141_160_34 or k141_35_17.
- 2-Oxoglutarate + L-Alanine <-> L-Glutamate + Pyruvate in the cytosol. L-alanine transaminase (EC 2.6.1.2), encoded by k141_111_62 or k141_117_87 or k141_130_11.
- 2-Oxoglutarate + L-Aspartate <-> L-Glutamate + Oxaloacetate in the cytosol. Aspartate transaminase (EC 2.6.1.1), encoded by k141_111_62 or k141_117_87 or k141_130_11 or k141_166_37 or k141_35_59.
- L-Asparagine + H2O -> L-Aspartate + Ammonium in the periplasm. L-asparaginase (EC 3.5.1.1, 3.5.1.38, 3.5.5.4), encoded by k141_107_41 or k141_112_20.
- L-Asparagine + H2O -> L-Aspartate + Ammonium in the cytosol. L-asparaginase (EC 3.5.1.1, 3.5.1.38, 3.5.5.4), encoded by k141_107_41 or k141_112_20 or k141_130_21 or k141_146_47.
- L-Aspartate + ATP + L-Glutamine + H2O -> AMP + L-Asparagine + L-Glutamate + H+ + Diphosphate in the cytosol. Asparagine synthase (glutamine-hydrolysing) (EC 6.3.5.4), encoded by k141_125_26 or k141_146_47.
- L-Aspartate + ATP + Ammonium -> AMP + L-Asparagine + H+ + Diphosphate in the cytosol. Asparagine synthetase (EC 6.3.1.1, 6.3.5.4), encoded by k141_112_20 or k141_125_26 or k141_174_94.
- L-Aspartate + H2O + O2 -> Hydrogen peroxide + Ammonium + Oxaloacetate in the cytosol. L-aspartate oxidase (EC 1.4.3.16, 1.4.3.2), encoded by k141_48_29.
- L-Aspartate -> Fumarate + Ammonium in the cytosol. L-aspartase (EC 4.3.1.1), encoded by k141_112_18.